One subsystem of Path2Models BMID000000141579, a genome-scale metabolic model of Pseudomonas entomophila (strain L48): 42 reactions and 83 genes.
The model assigns no subsystems; reactions are grouped by the KEGG pathway of their KEGG reaction, so a group may be only a fragment of its pathway. Arrows are two-way because the pipeline did not curate directions.

- CoA + acetoacetyl-CoA(4-) ⇌ 2 acetyl-CoA(4-) in the intracellular. Acetyl-CoA:acetyl-CoA C-acetyltransferase (EC 2.3.1.16, 2.3.1.9), encoded by PSEEN_RS03100 or PSEEN_RS11810 or pcaF or PSEEN_RS14775 or PSEEN_RS16405 or PSEEN_RS21450.
- dihydrolipoylprotein + acetyl-CoA(4-) ⇌ CoA + [Dihydrolipoyllysine-residue acetyltransferase] S-acetyldihydrolipoyllysine in the intracellular. acetyl-CoA:enzyme N6-(dihydrolipoyl)lysine S-acetyltransferase (EC 2.3.1.12), encoded by aceF or lpdA or lpdA or mdeB or aceE or lpdA.
- H(+) + [Dihydrolipoyllysine-residue acetyltransferase] S-acetyldihydrolipoyllysine + Thiamine diphosphate ⇌ 2-Hydroxyethyl-ThPP + Enzyme N6-(lipoyl)lysine in the intracellular. R03270 (EC 1.2.4.1), encoded by mdeB or aceE or lpdA or lpdA or aceF or lpdA.
- H(+) + H(+) + pyruvate + Thiamine diphosphate ⇌ CO(2) + 2-Hydroxyethyl-ThPP in the intracellular. pyruvate:thiamin diphosphate acetaldehydetransferase (decarboxylating) (EC 1.2.4.1, 2.2.1.6, 4.1.1.1), encoded by mdeB or aceE or PSEEN_RS06140 or PSEEN_RS20135 or ilvN or PSEEN_RS21790 or lpdA or lpdA or aceF or lpdA or MetaCyc_GJB8_3651_MONOMER or MetaCyc_GJB8_4292_MONOMER or MetaCyc_GJB8_4882_MONOMER.
- CO(2) + ADP + phosphoenolpyruvate ⇌ ATP + oxaloacetate in the intracellular. ATP:oxaloacetate carboxy-lyase (transphosphorylating;phosphoenolpyruvate-forming) (EC 4.1.1.49), encoded by PSEEN_RS01055 or ppc or MetaCyc_GJB8_211_MONOMER.
- H(+) + NADH(2-) + oxaloacetate ⇌ NAD(+) + (S)-malate in the intracellular. (S)-malate:NAD+ oxidoreductase (EC 1.1.1.299, 1.1.1.37, 1.1.1.38), encoded by PSEEN_RS12160 or MetaCyc_GJB8_2530_MONOMER.
- H2O + fumarate(2-) ⇌ (S)-malate in the intracellular. (S)-malate hydro-lyase (fumarate-forming) (EC 4.2.1.2), encoded by PSEEN_RS05050 or PSEEN_RS05325 or PSEEN_RS06840 or MetaCyc_GJB8_1075_MONOMER or MetaCyc_GJB8_1017_MONOMER or MetaCyc_GJB8_1383_MONOMER.
- CO(2) + pyruvate + NADPH ⇌ NADP(+) + (S)-malate in the intracellular. (S)-Malate:NADP+ oxidoreductase(oxaloacetate-decarboxylating) (EC 1.1.1.38, 1.1.1.39, 1.1.1.40, 4.1.1.3), encoded by PSEEN_RS01495 or MetaCyc_GJB8_298_MONOMER.
- H(+) + FAD + (S)-malate ⇌ H(+) + FADH2 + oxaloacetate in the intracellular. (S)-Malate:(acceptor) oxidoreductase (EC 1.1.5.4, 1.1.99.16), encoded by mqo or mqo or mqo or mqo.
- pyruvate + ATP + bicarbonate ⇌ H(+) + oxaloacetate + ADP + phosphate in the intracellular. Pyruvate:carbon-dioxide ligase (ADP-forming) (EC 6.4.1.1), encoded by oadA or PSEEN_RS25425.
- H(+) + oxaloacetate + phosphate ⇌ CO(2) + H2O + phosphoenolpyruvate in the intracellular. phosphate:oxaloacetate carboxy-lyase (adding phosphate;phosphoenolpyruvate-forming) (EC 4.1.1.31), encoded by ppc or PSEEN_RS01055.
- NAD(+) + (S)-malate ⇌ NADH(2-) + CO(2) + pyruvate in the intracellular. (S)-malate:NAD+ oxidoreductase (decarboxylating) (EC 1.1.1.38, 1.1.1.39, 1.1.1.40, 4.1.1.3), encoded by PSEEN_RS01495 or MetaCyc_GJB8_298_MONOMER.
- H(+) + CO(2) + reduced ferredoxin + acetyl-CoA(4-) ⇌ CoA + oxidized ferredoxin + pyruvate in the intracellular. pyruvate:ferredoxin 2-oxidoreductase (CoA-acetylating) (EC 1.2.7.-, 1.2.7.1), encoded by lpdA or lpdA or mdeB or aceE or aceF or lpdA.
- pyruvate + ATP ⇌ H(+) + ADP + phosphoenolpyruvate in the intracellular. ATP:pyruvate 2-O-phosphotransferase (EC 2.7.1.40), encoded by pyk or pyk or ndk or ppsA or MetaCyc_GJB8_1077_MONOMER or MetaCyc_GJB8_1572_MONOMER.
- H2O + pyruvate + ATP ⇌ 2 H(+) + AMP + phosphoenolpyruvate + phosphate in the intracellular. ATP:pyruvate,water phosphotransferase (EC 2.7.9.2), encoded by ppsA or pyk or pyk or MetaCyc_GJB8_1644_MONOMER.
- pyruvate + ribonucleoside triphosphate ⇌ ribonucleoside diphosphate + phosphoenolpyruvate in the intracellular. NTP:pyruvate O2-phosphotransferase (EC 2.7.1.40), encoded by pyk or pyk or ppsA.
- H(+) + oxaloacetate + GTP ⇌ CO(2) + GDP(2-) + phosphoenolpyruvate in the intracellular. GTP:oxaloacetate carboxy-lyase (adding GTP;phosphoenolpyruvate-forming) (EC 4.1.1.32), encoded by PSEEN_RS01055 or ppc.
- H(+) + CO(2) + phosphoenolpyruvate + IDP ⇌ ITP(3-) + oxaloacetate in the intracellular. ITP:oxaloacetate carboxy-lyase (adding ITP; phosphoenolpyruvate-forming) (EC 4.1.1.32, 4.1.1.49), encoded by PSEEN_RS01055 or ppc.
- pyruvate + (S)-malate ⇌ (S)-lactate + oxaloacetate in the intracellular. (S)-Lactate:oxaloacetate oxidoreductase (EC 1.1.99.7), encoded by lldD.
- 2 H(+) + pyruvate + 2 ferrocytochrome c ⇌ (S)-lactate + 2 ferricytochrome c in the intracellular. (S)-Lactate:ferricytochrome-c 2-oxidoreductase (EC 1.1.2.3), encoded by lldD.
- H(+) + NADH(2-) + pyruvate ⇌ (S)-lactate + NAD(+) in the intracellular. (S)-Lactate:NAD+ oxidoreductase (EC 1.1.1.27), encoded by lldD or MetaCyc_GJB8_2487_MONOMER.
- H2O + (S)-lactaldehyde + NAD(+) ⇌ 2 H(+) + NADH(2-) + (S)-lactate in the intracellular. (S)-lactaldehyde:NAD+ oxidoreductase (EC 1.2.1.-, 1.2.1.21, 1.2.1.22), no gene assigned.
- H2O + acetaldehyde + NAD(+) ⇌ 2 H(+) + NADH(2-) + acetate in the intracellular. Acetaldehyde:NAD+ oxidoreductase (EC 1.17.1.4, 1.2.1.18, 1.2.1.19, 1.2.1.21, 1.2.1.22, 1.2.1.24, 1.2.1.28, 1.2.1.3, 1.2.1.31, 1.2.1.32, 1.2.1.36, 1.2.1.39, 1.2.1.41, 1.2.1.46, 1.2.1.47, 1.2.1.48, 1.2.1.5, 1.2.1.69, 1.2.1.8, 1.5.1.12), encoded by exaC or PSEEN_RS12005 or PSEEN_RS13685 or amaB or MetaCyc_GJB8_1928_MONOMER or MetaCyc_GJB8_2454_MONOMER or MetaCyc_GJB8_2657_MONOMER or MetaCyc_GJB8_2744_MONOMER or MetaCyc_GJB8_2947_MONOMER or MetaCyc_GJB8_5128_MONOMER.
- H2O + acetyl-CoA(4-) ⇌ H(+) + CoA + acetate in the intracellular. Acetyl-CoA hydrolase (EC 3.1.2.1), encoded by PSEEN_RS00520 or MetaCyc_GJB8_104_MONOMER.
- H(+) + acetate + ATP ⇌ diphosphate(3-) + acetyl AMP in the intracellular. ATP:acetate adenylyltransferase (EC 6.2.1.1), encoded by PSEEN_RS16415 or acs or acs.
- H(+) + AMP + acetyl-CoA(4-) ⇌ CoA + acetyl AMP in the intracellular. acetyl adenylate:CoA acetyltransferase (EC 6.2.1.1), encoded by PSEEN_RS16415 or acs or acs.
- H2O + NADP(+) + acetaldehyde ⇌ 2 H(+) + acetate + NADPH in the intracellular. Acetaldehyde:NADP+ oxidoreductase (EC 1.2.1.3, 1.2.1.4, 1.2.1.5), encoded by exaC or PSEEN_RS12005 or PSEEN_RS13685 or amaB.
- CoA + acetate + ATP ⇌ acetyl-CoA(4-) + ADP + phosphate in the intracellular. Acetate:CoA ligase (ADP-forming) (EC 6.2.1.13), encoded by PSEEN_RS16415 or acs or acs or MetaCyc_GJB8_3365_MONOMER.
- H2O + acetyl-CoA(4-) + 3-methyl-2-oxobutanoate ⇌ H(+) + CoA + (2S)-2-isopropylmalate(2-) in the intracellular. acetyl-CoA:3-methyl-2-oxobutanoate C-acetyltransferase (thioester-hydrolysing, carboxymethyl-forming) (EC 2.3.3.13, 4.1.3.12), encoded by leuA or MetaCyc_GJB8_4178_MONOMER.
- CoA + acetyl phosphate(2-) ⇌ acetyl-CoA(4-) + phosphate in the intracellular. acetyl-CoA:phosphate acetyltransferase (EC 2.3.1.8), encoded by pta or MetaCyc_GJB8_854_MONOMER.
- H2O + acetyl-CoA(4-) + glyoxylate ⇌ H(+) + CoA + (S)-malate in the intracellular. acetyl-CoA:glyoxylate C-acetyltransferase (thioester-hydrolysing, carboxymethyl-forming) (EC 2.3.3.9, 4.1.3.2), encoded by PSEEN_RS23710 or MetaCyc_GJB8_4865_MONOMER.
- H(+) + oxaloacetate + NADPH ⇌ NADP(+) + (S)-malate in the intracellular. (S)-malate:NADP+ oxidoreductase (EC 1.1.1.299, 1.1.1.82), encoded by PSEEN_RS12160.
- H(+) + malonyl-CoA(5-) + ADP + phosphate ⇌ acetyl-CoA(4-) + ATP + bicarbonate in the intracellular. Acetyl-CoA:carbon-dioxide ligase (ADP-forming) (EC 6.4.1.2), encoded by accD or PSEEN_RS19425 or accB or accC.
- CoA + pyruvate ⇌ acetyl-CoA(4-) + formate in the intracellular. Acetyl-CoA:formate C-acetyltransferase (EC 1.97.1.4, 2.3.1.54), encoded by lpdA or lpdA or mdeB or aceE or aceF or lpdA.
- H(+) + NADH(2-) + acetyl-CoA(4-) ⇌ CoA + acetaldehyde + NAD(+) in the intracellular. acetaldehyde:NAD+ oxidoreductase (CoA-acetylating) (EC 1.2.1.10), encoded by MetaCyc_GJB8_1928_MONOMER or MetaCyc_GJB8_2454_MONOMER or MetaCyc_GJB8_2657_MONOMER or MetaCyc_GJB8_2744_MONOMER or MetaCyc_GJB8_2947_MONOMER or MetaCyc_GJB8_5128_MONOMER.
- H(+) + NADH(2-) + Enzyme N6-(lipoyl)lysine ⇌ dihydrolipoylprotein + NAD(+) in the intracellular. enzyme N6-(dihydrolipoyl)lysine:NAD+ oxidoreductase (EC 1.8.1.4), encoded by lpdA or lpdA or lpdA or odhB or PSEEN_RS16825 or PSEEN_RS17780 or PSEEN_RS17785 or PSEEN_RS17790 or mdeB or aceE or aceF.
- H(+) + NADH(2-) + pyruvate ⇌ (R)-lactate + NAD(+) in the intracellular. (R)-Lactate:NAD+ oxidoreductase (EC 1.1.1.28), encoded by PSEEN_RS06305 or MetaCyc_GJB8_1273_MONOMER.
- H(+) + (R)-lactate + glutathione ⇌ (R)-S-lactoylglutathionate(1-) + H2O in the intracellular. (R)-S-Lactoylglutathione hydrolase (EC 3.1.2.6), encoded by gloB or MetaCyc_GJB8_3377_MONOMER.
- methylglyoxal + glutathione ⇌ (R)-S-lactoylglutathionate(1-) in the intracellular. (R)-S-Lactoylglutathione methylglyoxal-lyase (isomerizing) (EC 4.4.1.5), encoded by gloA or MetaCyc_GJB8_3044_MONOMER.
- acetyl phosphate(2-) + ADP ⇌ acetate + ATP in the intracellular. ATP:acetate phosphotransferase (EC 2.7.2.1, 2.7.2.15), encoded by MetaCyc_GJB8_4046_MONOMER.
- H(+) + oxaloacetate ⇌ CO(2) + pyruvate in the intracellular. oxaloacetate carboxy-lyase (pyruvate-forming) (EC 1.1.1.38, 1.1.1.40, 4.1.1.-, 4.1.1.3), encoded by oadA or PSEEN_RS25425 or MetaCyc_GJB8_5216_MONOMER.
- succinate(2-) + Ubiquinone ⇌ Ubiquinol + fumarate(2-) in the intracellular. Succinate:ubiquinone oxidoreductase (EC 1.3.5.1), encoded by PSEEN_RS16830 or sdhA or sdhD or sdhC.

Genes: exaC, PSEEN_RS12005, PSEEN_RS13685, amaB, MetaCyc_GJB8_1928_MONOMER, MetaCyc_GJB8_2454_MONOMER, MetaCyc_GJB8_2657_MONOMER, MetaCyc_GJB8_2744_MONOMER, MetaCyc_GJB8_2947_MONOMER, MetaCyc_GJB8_5128_MONOMER, mdeB, aceE, PSEEN_RS06140, PSEEN_RS20135, ilvN, PSEEN_RS21790, lpdA, aceF, MetaCyc_GJB8_3651_MONOMER, MetaCyc_GJB8_4292_MONOMER, MetaCyc_GJB8_4882_MONOMER, pyk, ndk, ppsA, MetaCyc_GJB8_1077_MONOMER, MetaCyc_GJB8_1572_MONOMER, odhB, PSEEN_RS16825, PSEEN_RS17780, PSEEN_RS17785, PSEEN_RS17790, PSEEN_RS01055, ppc, MetaCyc_GJB8_211_MONOMER, PSEEN_RS05050, PSEEN_RS05325, PSEEN_RS06840, MetaCyc_GJB8_1075_MONOMER, MetaCyc_GJB8_1017_MONOMER, MetaCyc_GJB8_1383_MONOMER, PSEEN_RS12160, MetaCyc_GJB8_2530_MONOMER, oadA, PSEEN_RS25425, PSEEN_RS03100, PSEEN_RS11810, pcaF, PSEEN_RS14775, PSEEN_RS16405, PSEEN_RS21450, leuA, MetaCyc_GJB8_4178_MONOMER, pta, MetaCyc_GJB8_854_MONOMER, MetaCyc_GJB8_1644_MONOMER, gloA, MetaCyc_GJB8_3044_MONOMER, PSEEN_RS06305, MetaCyc_GJB8_1273_MONOMER, gloB, MetaCyc_GJB8_3377_MONOMER, PSEEN_RS01495, MetaCyc_GJB8_298_MONOMER, mqo, PSEEN_RS23710, MetaCyc_GJB8_4865_MONOMER, lldD, PSEEN_RS16415, acs, PSEEN_RS00520, MetaCyc_GJB8_104_MONOMER, accD, PSEEN_RS19425, accB, accC, MetaCyc_GJB8_2487_MONOMER, MetaCyc_GJB8_5216_MONOMER, MetaCyc_GJB8_3365_MONOMER, PSEEN_RS16830, sdhA, sdhD, sdhC, MetaCyc_GJB8_4046_MONOMER

Subsystem: Pyruvate metabolism